Pathway: Metabolic pathways - Coprococcus eutactus (part 4 of 4)
KEGG pathway cev01100
Organism: Coprococcus eutactus (Prokaryotes > Bacteria > Clostridia > Coprococcus)
Derived from the reference map by orthology, which does not show that the pathway is active here.

Further reactions:
UMP <=> Uridine. dTTP + Uridine <=> dTDP + UMP (R02097). Catalysed by uridine kinase: LK421_10950.
UMP <=> Uridine. dCTP + Uridine <=> dCDP + UMP (R02327). Catalysed by uridine kinase: LK421_10950.
UMP <=> Uridine. dUTP + Uridine <=> dUDP + UMP (R02332). Catalysed by uridine kinase: LK421_10950.
Thiamin diphosphate <=> Thiamin monophosphate. Thiamin diphosphate + H2O <=> Thiamin monophosphate + Orthophosphate (R00615, EC 3.6.1.-). Catalysed by ribosome biogenesis GTPase / thiamine phosphate phosphatase: rsgA.
Thiamin diphosphate <=> Thiamin triphosphate. Thiamin diphosphate + ADP <=> Thiamin triphosphate + AMP (R11319, EC 2.7.4.3). Catalysed by adenylate kinase: LK421_10135.
meso-2,6-Diaminoheptanedioate <=> UDP-N-acetylmuramoyl-L-alanyl-gamma-D-glutamyl-meso-2,6-diaminopimelate. ATP + UDP-N-acetylmuramoyl-L-alanyl-D-glutamate + meso-2,6-Diaminoheptanedioate <=> ADP + Orthophosphate + UDP-N-acetylmuramoyl-L-alanyl-gamma-D-glutamyl-meso-2,6-diaminopimelate (R02788, EC 6.3.2.13). Catalysed by UDP-N-acetylmuramoyl-L-alanyl-D-glutamate--2,6-diaminopimelate ligase: LK421_01220.
UDP-N-acetylmuramoyl-L-alanyl-gamma-D-glutamyl-meso-2,6-diaminopimelate <=> UDP-N-acetylmuramoyl-L-alanyl-D-glutamyl-6-carboxy-L-lysyl-D-alanyl-D-alanine. ATP + UDP-N-acetylmuramoyl-L-alanyl-gamma-D-glutamyl-meso-2,6-diaminopimelate + D-Alanyl-D-alanine <=> ADP + Orthophosphate + UDP-N-acetylmuramoyl-L-alanyl-D-glutamyl-6-carboxy-L-lysyl-D-alanyl-D-alanine (R04617, EC 6.3.2.10). Catalysed by UDP-N-acetylmuramoyl-tripeptide--D-alanyl-D-alanine ligase: LK421_11380.
UDP-N-acetylmuramoyl-L-alanyl-D-glutamyl-6-carboxy-L-lysyl-D-alanyl-D-alanine <=> Undecaprenyl-diphospho-N-acetylmuramoyl-L-alanyl-D-glutamyl-meso-2,6-diaminopimeloyl-D-alanyl-D-alanine. UDP-N-acetylmuramoyl-L-alanyl-D-glutamyl-6-carboxy-L-lysyl-D-alanyl-D-alanine + di-trans,poly-cis-Undecaprenyl phosphate <=> UMP + Undecaprenyl-diphospho-N-acetylmuramoyl-L-alanyl-D-glutamyl-meso-2,6-diaminopimeloyl-D-alanyl-D-alanine (R05630, EC 2.7.8.13). Catalysed by phospho-N-acetylmuramoyl-pentapeptide-transferase: mraY (LK421_02300).
Undecaprenyl-diphospho-N-acetylmuramoyl-L-alanyl-D-glutamyl-meso-2,6-diaminopimeloyl-D-alanyl-D-alanine <=> Undecaprenyl-diphospho-N-acetylmuramoyl-(N-acetylglucosamine)-L-alanyl-D-glutamyl-meso-2,6-diaminopimeloyl-D-alanyl-D-alanine. Undecaprenyl-diphospho-N-acetylmuramoyl-L-alanyl-D-glutamyl-meso-2,6-diaminopimeloyl-D-alanyl-D-alanine + UDP-N-acetyl-alpha-D-glucosamine <=> Undecaprenyl-diphospho-N-acetylmuramoyl-(N-acetylglucosamine)-L-alanyl-D-glutamyl-meso-2,6-diaminopimeloyl-D-alanyl-D-alanine + UDP (R05032, EC 2.4.1.227). Catalysed by UDP-N-acetylglucosamine--N-acetylmuramyl-(pentapeptide) pyrophosphoryl-undecaprenol N-acetylglucosamine transferase: LK421_06350.
Sucrose <=> D-Glucose + D-Fructose. Sucrose + H2O <=> D-Fructose + D-Glucose (R00801, EC 3.2.1.20, 3.2.1.26). Catalysed by alpha-glucosidase: LK421_04810, LK421_05670, LK421_09825; beta-fructofuranosidase: LK421_07800, LK421_09550.
Sucrose <=> D-Fructose. Sucrose + Amylose <=> D-Fructose + Amylose (R01823, EC 2.4.1.4). Catalysed by amylosucrase: LK421_02480.
Cellobiose <=> D-Glucose. Cellobiose + H2O <=> 2 D-Glucose (R00306, EC 3.2.1.21). Catalysed by beta-glucosidase: LK421_04010.
Cellobiose <=> D-Glucose 1-phosphate. Cellobiose + Orthophosphate <=> D-Glucose 1-phosphate + D-Glucose (R00952, EC 2.4.1.20). Catalysed by cellobiose phosphorylase: LK421_06500.
Cellulose <=> Cellodextrin. Cellulose + H2O <=> Cellulose + Cellodextrin (R11307, EC 3.2.1.4). Catalysed by endoglucanase: LK421_00840, LK421_06245, LK421_06520, LK421_07610, LK421_08845.
Cellodextrin <=> Cellobiose. Cellodextrin + (n-2) H2O <=> (n-2) D-Glucose + Cellobiose (R02887, EC 3.2.1.21). Catalysed by beta-glucosidase: LK421_04010.
Cellodextrin <=> Cellobiose (R11308, EC 3.2.1.4). Catalysed by endoglucanase: LK421_00840, LK421_06245, LK421_06520, LK421_07610, LK421_08845.
beta-D-Glucoside <=> D-Glucose. beta-D-Glucoside + H2O <=> D-Glucose + ROH (R03527, EC 3.2.1.21). Catalysed by beta-glucosidase: LK421_04010.
Phenylacetyl-CoA <=> Phenylacetic acid. Phenylacetyl-CoA + H2O <=> Phenylacetic acid + CoA (R09840, EC 3.1.2.-). Catalysed by acyl-CoA thioesterase: LK421_03100.
Nicotinate D-ribonucleotide <=> Nicotinate. Nicotinate D-ribonucleotide + Diphosphate + ADP + Orthophosphate <=> Nicotinate + 5-Phospho-alpha-D-ribose 1-diphosphate + ATP + H2O + H+ (R01724, EC 6.3.4.21). Catalysed by nicotinate phosphoribosyltransferase: pncB (LK421_06405).
Nicotinate D-ribonucleotide <=> Deamino-NAD+. Deamino-NAD+ + H2O <=> AMP + Nicotinate D-ribonucleotide (R03004, EC 3.6.1.22). Catalysed by NAD+ diphosphatase: nudC (LK421_04235).
Nicotinate D-ribonucleoside <=> Nicotinate. Nicotinate D-ribonucleoside + Orthophosphate <=> Nicotinate + alpha-D-Ribose 1-phosphate + H+ (R02295, EC 2.4.2.1). Catalysed by purine-nucleoside phosphorylase: LK421_00135.
NAD+ <=> NADP+. ATP + NAD+ <=> ADP + NADP+ (R00104, EC 2.7.1.23). Catalysed by NAD+ kinase: LK421_01885.
NAD+ <=> Nicotinamide. NAD+ + Histone N6-acetyl-L-lysine + H2O <=> Nicotinamide + Histone-L-lysine + O-Acetyl-ADP-ribose + H+ (R10633, EC 2.3.1.286). Catalysed by NAD-dependent protein deacetylase/lipoamidase: LK421_03335.
NAD+ <=> Nicotinamide. NAD+ + Protein N6-acetyl-L-lysine + H2O <=> Nicotinamide + Protein lysine + O-Acetyl-ADP-ribose + H+ (R10634, EC 2.3.1.286). Catalysed by NAD-dependent protein deacetylase/lipoamidase: LK421_03335.
dGDP <=> dGTP. dGTP + Pyruvate <=> dGDP + Phosphoenolpyruvate (R01858, EC 2.7.1.40). Catalysed by pyruvate kinase: pyk.
dGDP <=> dGMP. ATP + dGMP <=> ADP + dGDP (R02090, EC 2.7.4.8). Catalysed by guanylate kinase: gmk.
dCDP <=> dCMP. ATP + dCMP <=> ADP + dCDP (R01665, EC 2.7.4.25). Catalysed by CMP/dCMP kinase: cmk.
1,4-beta-D-Mannan <=> D-Mannose. 1,4-beta-D-Mannan + (n-1) H2O <=> n D-Mannose (R01332, EC 3.2.1.78). Catalysed by mannan endo-1,4-beta-mannosidase: LK421_02945, LK421_07230.
L-Alanine <=> D-Alanine (R00401, EC 5.1.1.1). Catalysed by alanine racemase: alr (LK421_02270), alr (LK421_07315).
Indole <=> L-Tryptophan. L-Serine + Indole <=> L-Tryptophan + H2O (R00674, EC 4.2.1.20). Catalysed by tryptophan synthase alpha chain: trpA; tryptophan synthase beta chain: trpB.
Pyridoxamine phosphate <=> Pyridoxamine. ATP + Pyridoxamine <=> ADP + Pyridoxamine phosphate (R02493, EC 2.7.1.35). Catalysed by pyridoxine kinase: LK421_08580, LK421_08630.
O-Phospho-L-serine <=> L-Cysteine. O-Phospho-L-serine + Hydrogen sulfide <=> L-Cysteine + Orthophosphate (R07274, EC 2.5.1.47). Catalysed by cysteine synthase: cysK.
dTTP <=> dTMP. dTTP + H2O <=> dTMP + Diphosphate (R11323, EC 3.6.1.-). Catalysed by nucleoside triphosphate pyrophosphatase: LK421_06395.
Thymidine <=> dTMP. dTMP + H2O <=> Thymidine + Orthophosphate (R01569, EC 3.1.3.89). Catalysed by 5'-deoxynucleotidase: yfbR.
Biotin <=> Biotinyl-5'-AMP. ATP + Biotin <=> Diphosphate + Biotinyl-5'-AMP (R01074, EC 6.3.4.15). Catalysed by BirA family transcriptional regulator, biotin operon repressor / biotin---[acetyl-CoA-carboxylase] ligase: LK421_02925.
Biotinyl-5'-AMP <=> Holo-[carboxylase]. Biotinyl-5'-AMP + Apo-[carboxylase] <=> AMP + Holo-[carboxylase] (R05145, EC 6.3.4.15). Catalysed by BirA family transcriptional regulator, biotin operon repressor / biotin---[acetyl-CoA-carboxylase] ligase: LK421_02925.
Starch <=> Dextrin. Starch <=> Dextrin + Maltose (R02112, EC 3.2.1.1, 3.2.1.133). Catalysed by alpha-amylase: LK421_02600, LK421_10850; cyclomaltodextrinase / maltogenic alpha-amylase / neopullulanase: LK421_09490.
Cyclomaltodextrin <=> Maltodextrin. Cyclomaltodextrin + H2O <=> Maltodextrin (R03122, EC 3.2.1.54). Catalysed by cyclomaltodextrinase / maltogenic alpha-amylase / neopullulanase: LK421_09490.
Maltodextrin <=> Maltose. Maltodextrin + H2O <=> Maltose (R11262, EC 3.2.1.1, 3.2.1.133). Catalysed by alpha-amylase: LK421_02600, LK421_10850; cyclomaltodextrinase / maltogenic alpha-amylase / neopullulanase: LK421_09490.
Maltose <=> D-Glucose. Maltose + H2O <=> 2 D-Glucose (R00028, EC 3.2.1.20). Catalysed by alpha-glucosidase: LK421_04810, LK421_05670, LK421_09825.
Maltose <=> D-Glucose. Amylose + n D-Glucose <=> n Maltose (R05196, EC 2.4.1.25). Catalysed by 4-alpha-glucanotransferase: malQ.
S-Adenosyl-L-homocysteine <=> S-Inosyl-L-homocysteine. S-Adenosyl-L-homocysteine + H2O <=> S-Inosyl-L-homocysteine + Ammonia (R00193, EC 3.5.4.28). Catalysed by 5-methylthioadenosine/S-adenosylhomocysteine deaminase: LK421_10610.
Tetrahydrobiopterin <=> 7,8-Dihydrobiopterin. Tetrahydrobiopterin + NADP+ <=> 7,8-Dihydrobiopterin + NADPH + H+ (R11765, EC 1.5.1.3). Catalysed by dihydrofolate reductase: LK421_13425.
Naringenin <=> Naringenin 7-O-beta-D-glucoside. Naringenin 7-O-beta-D-glucoside + H2O <=> Naringenin + beta-D-Glucose (R13081, EC 3.2.1.21). Catalysed by beta-glucosidase: LK421_04010.
Tyramine <=> 4-Hydroxyphenylacetaldehyde. Tyramine + H2O + Oxygen <=> 4-Hydroxyphenylacetaldehyde + Ammonia + Hydrogen peroxide (R02382, EC 1.4.3.-). Catalysed by tyramine oxidase subunit B: LK421_10660.
(S)-4-Hydroxymandelonitrile <=> Dhurrin. Dhurrin + H2O <=> (S)-4-Hydroxymandelonitrile + beta-D-Glucose (R10035, EC 3.2.1.21). Catalysed by beta-glucosidase: LK421_04010.
Dopamine <=> 3,4-Dihydroxyphenylacetaldehyde. Dopamine + H2O + Oxygen <=> 3,4-Dihydroxyphenylacetaldehyde + Ammonia + Hydrogen peroxide (R04300, EC 1.4.3.-). Catalysed by tyramine oxidase subunit B: LK421_10660.
Propanoate <=> Propanoyl-CoA. ATP + Propanoate + CoA <=> AMP + Diphosphate + Propanoyl-CoA (R00925, EC 6.2.1.1). Catalysed by acetyl-CoA synthetase: LK421_05995.
Propanoate <=> Propanoyl-CoA. Acetyl-CoA + Propanoate <=> Acetate + Propanoyl-CoA (R00928, EC 2.8.3.1). Catalysed by propionate CoA-transferase: LK421_09435.
Propanoate <=> Propanoyl phosphate. ATP + Propanoate <=> ADP + Propanoyl phosphate (R01353, EC 2.7.2.1). Catalysed by acetate kinase: LK421_00185.
D-Tagatose 6-phosphate <=> D-Tagatose 1,6-bisphosphate. D-Tagatose 6-phosphate + ATP <=> D-Tagatose 1,6-bisphosphate + ADP (R03236, EC 2.7.1.11). Catalysed by 6-phosphofructokinase 1: LK421_09740; ATP-dependent phosphofructokinase / diphosphate-dependent phosphofructokinase: LK421_02835, LK421_07695.
D-Tagatose 6-phosphate <=> D-Tagatose 1,6-bisphosphate. CTP + D-Tagatose 6-phosphate <=> CDP + D-Tagatose 1,6-bisphosphate (R03237, EC 2.7.1.11). Catalysed by 6-phosphofructokinase 1: LK421_09740.
D-Tagatose 6-phosphate <=> D-Tagatose 1,6-bisphosphate. UTP + D-Tagatose 6-phosphate <=> UDP + D-Tagatose 1,6-bisphosphate (R03238, EC 2.7.1.11). Catalysed by 6-phosphofructokinase 1: LK421_09740.
D-Tagatose 6-phosphate <=> D-Tagatose 1,6-bisphosphate. ITP + D-Tagatose 6-phosphate <=> IDP + D-Tagatose 1,6-bisphosphate (R03239, EC 2.7.1.11). Catalysed by 6-phosphofructokinase 1: LK421_09740.
3'-Phosphoadenylyl sulfate <=> Adenylyl sulfate. 3'-Phosphoadenylyl sulfate + H2O <=> Adenylyl sulfate + Orthophosphate (R00508, EC 3.1.3.7). Catalysed by bifunctional oligoribonuclease and PAP phosphatase NrnA: LK421_01045.
UDP-L-arabinose <=> UDP-L-arabinofuranose (R09009, EC 5.4.99.9). Catalysed by UDP-galactopyranose mutase: glf.
Arabinan <=> L-Arabinose. Arabinan + H2O <=> Arabinan + L-Arabinose (R01762, EC 3.2.1.55). Catalysed by alpha-L-arabinofuranosidase: LK421_01535.
Lactose <=> alpha-D-Glucose + D-Galactose. Lactose + H2O <=> alpha-D-Glucose + D-Galactose (R01678, EC 3.2.1.23). Catalysed by beta-galactosidase: LK421_05895, LK421_09235.
Raffinose <=> Sucrose. Raffinose + H2O <=> D-Galactose + Sucrose (R01103, EC 3.2.1.22). Catalysed by alpha-galactosidase: LK421_03035, LK421_04805, LK421_05105, LK421_06615, LK421_09020.
Raffinose <=> Melibiose. Raffinose + H2O <=> Melibiose + D-Fructose (R02410, EC 3.2.1.26). Catalysed by beta-fructofuranosidase: LK421_07800, LK421_09550.
Melibiose <=> D-Glucose. Melibiose + H2O <=> D-Galactose + D-Glucose (R01101, EC 3.2.1.22). Catalysed by alpha-galactosidase: LK421_03035, LK421_04805, LK421_05105, LK421_06615, LK421_09020.
Stachyose <=> D-Gal alpha 1->6D-Gal alpha 1->6D-Glucose. Stachyose + H2O <=> D-Gal alpha 1->6D-Gal alpha 1->6D-Glucose + D-Fructose (R03635, EC 3.2.1.26). Catalysed by beta-fructofuranosidase: LK421_07800, LK421_09550.
D-Gal alpha 1->6D-Gal alpha 1->6D-Glucose <=> D-Galactose. D-Gal alpha 1->6D-Gal alpha 1->6D-Glucose + H2O <=> D-Galactose + Melibiose (R05549, EC 3.2.1.22). Catalysed by alpha-galactosidase: LK421_03035, LK421_04805, LK421_05105, LK421_06615, LK421_09020.
Raffinose <=> Stachyose. Stachyose + H2O <=> Raffinose + D-Galactose (R03634, EC 3.2.1.22). Catalysed by alpha-galactosidase: LK421_03035, LK421_04805, LK421_05105, LK421_06615, LK421_09020.
sn-Glycerol 3-phosphate <=> Glycerone phosphate. sn-Glycerol 3-phosphate + NAD+ <=> Glycerone phosphate + NADH + H+ (R00842, EC 1.1.1.94). Catalysed by glycerol-3-phosphate dehydrogenase (NAD(P)+): LK421_13670.
sn-Glycerol 3-phosphate <=> Glycerone phosphate. sn-Glycerol 3-phosphate + NADP+ <=> Glycerone phosphate + NADPH + H+ (R00844, EC 1.1.1.94). Catalysed by glycerol-3-phosphate dehydrogenase (NAD(P)+): LK421_13670.
sn-Glycerol 3-phosphate <=> Glycerol. ATP + Glycerol <=> ADP + sn-Glycerol 3-phosphate (R00847, EC 2.7.1.30). Catalysed by glycerol kinase: glpK (LK421_04050).
sn-Glycerol 3-phosphate <=> 1-Acyl-sn-glycerol 3-phosphate. Acyl phosphate + sn-Glycerol 3-phosphate <=> 1-Acyl-sn-glycerol 3-phosphate + Orthophosphate (R12241, EC 2.3.1.275). Catalysed by acyl phosphate:glycerol-3-phosphate acyltransferase: plsY (LK421_13665).
1,2-Diacyl-sn-glycerol <=> Phosphatidate. ATP + 1,2-Diacyl-sn-glycerol <=> ADP + Phosphatidate (R02240, EC 2.7.1.107). Catalysed by diacylglycerol kinase (ATP): LK421_03130.
Diglucosyldiacylglycerol <=> Glycerophosphoglycoglycerolipid. Phosphatidylglycerol + Diglucosyldiacylglycerol <=> 1,2-Diacyl-sn-glycerol + Glycerophosphoglycoglycerolipid (R05081, EC 2.7.8.20). Catalysed by lipoteichoic acid synthase: LK421_05525, LK421_12590.
1,2-Diacyl-sn-glycerol <=> 1,2-Diacyl-3-alpha-D-glucosyl-sn-glycerol. UDP-glucose + 1,2-Diacyl-sn-glycerol <=> UDP + 1,2-Diacyl-3-alpha-D-glucosyl-sn-glycerol (R10850, EC 2.4.1.337). Catalysed by 1,2-diacylglycerol 3-alpha-glucosyltransferase: LK421_09665.
alpha-Kojibiosyldiacylglycerol <=> Glycerophosphoglycoglycerolipid. Phosphatidylglycerol + alpha-Kojibiosyldiacylglycerol <=> 1,2-Diacyl-sn-glycerol + Glycerophosphoglycoglycerolipid (R10849, EC 2.7.8.20). Catalysed by lipoteichoic acid synthase: LK421_05525, LK421_12590.
Ethylene glycol <=> Glycolaldehyde. Ethylene glycol + NAD+ <=> Glycolaldehyde + NADH + H+ (R01781, EC 1.1.1.77). Catalysed by lactaldehyde reductase: fucO (LK421_07425).
Lactosylceramide <=> Globotriaosylceramide. H2O + Globotriaosylceramide <=> D-Galactose + Lactosylceramide (R05961, EC 3.2.1.22). Catalysed by alpha-galactosidase: LK421_03035, LK421_04805, LK421_05105, LK421_06615, LK421_09020.
CDP-diacylglycerol <=> Phosphatidylglycerophosphate. CDP-diacylglycerol + sn-Glycerol 3-phosphate <=> CMP + Phosphatidylglycerophosphate (R01801, EC 2.7.8.5). Catalysed by CDP-diacylglycerol---glycerol-3-phosphate 3-phosphatidyltransferase: pgsA (LK421_00735).
Phosphatidylglycerophosphate <=> Phosphatidylglycerol. Phosphatidylglycerophosphate + H2O <=> Phosphatidylglycerol + Orthophosphate (R02029, EC 3.1.3.27). Catalysed by phosphatidylglycerophosphatase: LK421_11315.
Cardiolipin <=> Phosphatidylglycerol. 2 Phosphatidylglycerol <=> Cardiolipin + Glycerol (R07390, EC 2.7.8.-). Catalysed by cardiolipin synthase A/B: cls (LK421_11565).
Cardiolipin <=> Phosphatidylglycerol. Phosphatidylglycerol + Phosphatidylethanolamine <=> Cardiolipin + Ethanolamine (R11062, EC 2.7.8.-). Catalysed by cardiolipin synthase C: LK421_04410.
D-Glucose 6-phosphate <=> D-Glucose. ATP + D-Glucose <=> ADP + D-Glucose 6-phosphate (R00299, EC 2.7.1.2). Catalysed by glucokinase: LK421_03250.
D-Glucose 6-phosphate <=> D-Fructose 6-phosphate (R00771, EC 5.3.1.9). Catalysed by glucose-6-phosphate isomerase: LK421_06320.
Lactosylceramide <=> Glucosylceramide. Lactosylceramide + H2O <=> Glucosylceramide + D-Galactose (R03355, EC 3.2.1.23). Catalysed by beta-galactosidase: LK421_05895, LK421_09235.
Cys-Gly <=> Glycine + L-Cysteine. Cys-Gly + H2O <=> L-Cysteine + Glycine (R00899, EC 3.4.13.-). Catalysed by dipeptidase D: LK421_06925.
R-S-Cysteinylglycine <=> S-Substituted L-cysteine. R-S-Cysteinylglycine + H2O <=> S-Substituted L-cysteine + Glycine (R04951, EC 3.4.13.-). Catalysed by dipeptidase D: LK421_06925.
L-Asparagine <=> L-Aspartate. ATP + L-Aspartate + L-Glutamine + H2O <=> AMP + Diphosphate + L-Asparagine + L-Glutamate (R00578, EC 6.3.5.4). Catalysed by asparagine synthase (glutamine-hydrolysing): asnB (LK421_00060).
ITP <=> IMP. ITP + H2O <=> IMP + Diphosphate (R00720, EC 3.6.1.66). Catalysed by XTP/dITP diphosphohydrolase: LK421_07895.
ADP-ribose <=> D-Ribose 5-phosphate. ADP-ribose + H2O <=> AMP + D-Ribose 5-phosphate (R01054, EC 3.6.1.13, 3.6.1.-). Catalysed by ADP-ribose diphosphatase: LK421_00800, LK421_05130, LK421_10365.
Butanoylphosphate <=> Butanoyl-CoA. Butanoyl-CoA + Orthophosphate <=> CoA + Butanoylphosphate (R01174, EC 2.3.1.19). Catalysed by phosphate butyryltransferase: ptb (LK421_01360).
O-Acetyl-L-homoserine <=> L-Homocysteine. O-Acetyl-L-homoserine + Hydrogen sulfide <=> L-Homocysteine + Acetate (R01287, EC 2.5.1.49). Catalysed by O-acetylhomoserine (thiol)-lyase: LK421_04085, LK421_04795, LK421_04935.
Deoxycytidine <=> dCMP. dCMP + H2O <=> Deoxycytidine + Orthophosphate (R01664, EC 3.1.3.89). Catalysed by 5'-deoxynucleotidase: yfbR.
Butanoylphosphate <=> Butanoic acid. ATP + Butanoic acid <=> ADP + Butanoylphosphate (R01688, EC 2.7.2.7). Catalysed by butyrate kinase: buk (LK421_01355).
(R)-S-Lactoylglutathione <=> (R)-Lactate. (R)-S-Lactoylglutathione + H2O <=> Glutathione + (R)-Lactate (R01736, EC 3.1.2.6). Catalysed by hydroxyacylglutathione hydrolase: LK421_07450.
O-Acetyl-L-homoserine <=> L-Homoserine. Acetyl-CoA + L-Homoserine <=> CoA + O-Acetyl-L-homoserine (R01776, EC 2.3.1.31). Catalysed by homoserine O-succinyltransferase/O-acetyltransferase: metA.
O-Acetyl-L-homoserine <=> L-Homocysteine. O-Acetyl-L-homoserine + Thiosulfate + Thioredoxin + H+ <=> L-Homocysteine + Sulfite + Thioredoxin disulfide + Acetate (R02026). Catalysed by O-acetylhomoserine (thiol)-lyase: LK421_04085, LK421_04795, LK421_04935.
Propane-1,2-diol <=> (S)-Lactaldehyde. Propane-1,2-diol + NAD+ <=> (S)-Lactaldehyde + NADH + H+ (R02257, EC 1.1.1.77). Catalysed by lactaldehyde reductase: fucO.
Nicotinamide-beta-riboside <=> Nicotinamide. Nicotinamide-beta-riboside + Orthophosphate <=> Nicotinamide + alpha-D-Ribose 1-phosphate (R02294, EC 2.4.2.1). Catalysed by purine-nucleoside phosphorylase: LK421_00135.
Nicotinamide D-ribonucleotide <=> NAD+. NAD+ + H2O <=> AMP + Nicotinamide D-ribonucleotide (R00103, EC 3.6.1.22). Catalysed by NAD+ diphosphatase: nudC.
Nicotinamide D-ribonucleotide <=> NAD+. ATP + Nicotinamide D-ribonucleotide <=> Diphosphate + NAD+ (R00137, EC 2.7.7.1, 2.7.7.18). Catalysed by nicotinate-nucleotide adenylyltransferase: nadD; HTH-type transcriptional regulator, transcriptional repressor of NAD biosynthesis genes: LK421_04295.
Nicotinamide-beta-riboside <=> Nicotinamide D-ribonucleotide. ATP + Nicotinamide-beta-riboside <=> ADP + Nicotinamide D-ribonucleotide (R02324, EC 2.7.1.22). Catalysed by HTH-type transcriptional regulator, transcriptional repressor of NAD biosynthesis genes: LK421_04295.
Deoxycytidine <=> Deoxyuridine. Deoxycytidine + H2O <=> Deoxyuridine + Ammonia (R02485, EC 3.5.4.5). Catalysed by cytidine deaminase: LK421_12675.
Deoxyuridine <=> dUMP. dUMP + H2O <=> Deoxyuridine + Orthophosphate (R02102, EC 3.1.3.89). Catalysed by 5'-deoxynucleotidase: yfbR.
Deoxyuridine <=> Uracil. Deoxyuridine + Orthophosphate <=> Uracil + 2-Deoxy-D-ribose 1-phosphate (R02484, EC 2.4.2.3, 2.4.2.1). Catalysed by uridine phosphorylase: udp; purine-nucleoside phosphorylase: LK421_00135.
(R)-S-Lactoylglutathione <=> Methylglyoxal. (R)-S-Lactoylglutathione <=> Glutathione + Methylglyoxal (R02530, EC 4.4.1.5). Catalysed by lactoylglutathione lyase: LK421_02915.
beta-D-Fructose 6-phosphate <=> alpha-D-Glucose 6-phosphate. alpha-D-Glucose 6-phosphate <=> beta-D-Fructose 6-phosphate (R02740, EC 5.3.1.9). Catalysed by glucose-6-phosphate isomerase: LK421_06320.
3-Oxoacyl-[acyl-carrier protein] <=> (3R)-3-Hydroxyacyl-[acyl-carrier protein]. (3R)-3-Hydroxyacyl-[acyl-carrier protein] + NADP+ <=> 3-Oxoacyl-[acyl-carrier protein] + NADPH + H+ (R02767, EC 1.1.1.100). Catalysed by 3-oxoacyl-[acyl-carrier protein] reductase: LK421_03910, fabG.
UDP-N-acetylmuramoyl-L-alanine <=> UDP-N-acetylmuramoyl-L-alanyl-D-glutamate. ATP + UDP-N-acetylmuramoyl-L-alanine + D-Glutamate <=> ADP + Orthophosphate + UDP-N-acetylmuramoyl-L-alanyl-D-glutamate (R02783, EC 6.3.2.9). Catalysed by UDP-N-acetylmuramoylalanine--D-glutamate ligase: murD (LK421_02295).
UDP-N-acetylmuramoyl-L-alanyl-D-glutamate <=> UDP-N-acetylmuramoyl-L-alanyl-gamma-D-glutamyl-L-lysine. ATP + UDP-N-acetylmuramoyl-L-alanyl-D-glutamate + L-Lysine <=> ADP + Orthophosphate + UDP-N-acetylmuramoyl-L-alanyl-gamma-D-glutamyl-L-lysine (R02786, EC 6.3.2.7). Catalysed by UDP-N-acetylmuramoyl-L-alanyl-D-glutamate-L-lysine ligase: LK421_09800.
UDP-N-acetylmuramoyl-L-alanyl-gamma-D-glutamyl-L-lysine <=> UDPMurNAc(oyl-L-Ala-D-gamma-Glu-L-Lys-D-Ala-D-Ala). ATP + UDP-N-acetylmuramoyl-L-alanyl-gamma-D-glutamyl-L-lysine + D-Alanyl-D-alanine <=> ADP + Orthophosphate + UDPMurNAc(oyl-L-Ala-D-gamma-Glu-L-Lys-D-Ala-D-Ala) (R04573, EC 6.3.2.10). Catalysed by UDP-N-acetylmuramoyl-tripeptide--D-alanyl-D-alanine ligase: LK421_11380.
UDPMurNAc(oyl-L-Ala-D-gamma-Glu-L-Lys-D-Ala-D-Ala) <=> MurAc(oyl-L-Ala-D-gamma-Glu-L-Lys-D-Ala-D-Ala)-diphospho-undecaprenol. UDPMurNAc(oyl-L-Ala-D-gamma-Glu-L-Lys-D-Ala-D-Ala) + di-trans,poly-cis-Undecaprenyl phosphate <=> UMP + MurAc(oyl-L-Ala-D-gamma-Glu-L-Lys-D-Ala-D-Ala)-diphospho-undecaprenol (R05629, EC 2.7.8.13). Catalysed by phospho-N-acetylmuramoyl-pentapeptide-transferase: mraY.
MurAc(oyl-L-Ala-D-gamma-Glu-L-Lys-D-Ala-D-Ala)-diphospho-undecaprenol <=> Undecaprenyl-diphospho-N-acetylmuramoyl-(N-acetylglucosamine)-L-alanyl-gamma-D-glutamyl-L-lysyl-D-alanyl-D-alanine. MurAc(oyl-L-Ala-D-gamma-Glu-L-Lys-D-Ala-D-Ala)-diphospho-undecaprenol + UDP-N-acetyl-alpha-D-glucosamine <=> Undecaprenyl-diphospho-N-acetylmuramoyl-(N-acetylglucosamine)-L-alanyl-gamma-D-glutamyl-L-lysyl-D-alanyl-D-alanine + UDP (R05662, EC 2.4.1.227). Catalysed by UDP-N-acetylglucosamine--N-acetylmuramyl-(pentapeptide) pyrophosphoryl-undecaprenol N-acetylglucosamine transferase: LK421_06350.
Undecaprenyl-diphospho-N-acetylmuramoyl-(N-acetylglucosamine)-L-alanyl-gamma-D-glutamyl-L-lysyl-D-alanyl-D-alanine <=> Undecaprenyl-diphospho-N-acetylmuramoyl-(N-acetylglucosamine)-L-alanyl-D-isoglutaminyl-L-lysyl-D-alanyl-D-alanine. ATP + Undecaprenyl-diphospho-N-acetylmuramoyl-(N-acetylglucosamine)-L-alanyl-gamma-D-glutamyl-L-lysyl-D-alanyl-D-alanine + Ammonia <=> ADP + Orthophosphate + Undecaprenyl-diphospho-N-acetylmuramoyl-(N-acetylglucosamine)-L-alanyl-D-isoglutaminyl-L-lysyl-D-alanyl-D-alanine (R05030, EC 6.3.5.13). Catalysed by lipid II isoglutaminyl synthase (glutamine-hydrolysing): LK421_08860; lipid II isoglutaminyl synthase (glutamine-hydrolysing): LK421_08855.
XTP <=> Xanthosine 5'-phosphate. XTP + H2O <=> Xanthosine 5'-phosphate + Diphosphate (R02720, EC 3.6.1.66). Catalysed by XTP/dITP diphosphohydrolase: LK421_07895.
Pantetheine <=> Pantetheine 4'-phosphate. ATP + Pantetheine <=> ADP + Pantetheine 4'-phosphate (R02971, EC 2.7.1.33). Catalysed by type III pantothenate kinase: LK421_03170.
3-Mercaptolactate <=> Mercaptopyruvate. 3-Mercaptolactate + NAD+ <=> Mercaptopyruvate + NADH + H+ (R03104, EC 1.1.1.27). Catalysed by L-lactate dehydrogenase: LK421_11820.
UDP-N-acetylmuramoyl-L-alanine <=> UDP-N-acetylmuramate. ATP + UDP-N-acetylmuramate + L-Alanine <=> ADP + Orthophosphate + UDP-N-acetylmuramoyl-L-alanine (R03193, EC 6.3.2.8). Catalysed by UDP-N-acetylmuramate--alanine ligase: murC (LK421_06010).
2-Carboxy-2,5-dihydro-5-oxofuran-2-acetate <=> 2-Oxo-2,3-dihydrofuran-5-acetate. 2-Carboxy-2,5-dihydro-5-oxofuran-2-acetate <=> 2-Oxo-2,3-dihydrofuran-5-acetate + CO2 (R03470, EC 4.1.1.44). Catalysed by 4-carboxymuconolactone decarboxylase: LK421_12170.
Butanal <=> 1-Butanol. Butanal + NADH + H+ <=> 1-Butanol + NAD+ (R03544, EC 1.1.1.-). Catalysed by butanol dehydrogenase: LK421_10655.
Butanal <=> 1-Butanol. Butanal + NADPH + H+ <=> 1-Butanol + NADP+ (R03545, EC 1.1.1.-). Catalysed by butanol dehydrogenase: LK421_10655.
Cyanate <=> Carbamate. Cyanate + H+ + HCO3- <=> CO2 + Carbamate (R03546, EC 4.2.1.104). Catalysed by cyanate lyase: cynS (LK421_08610).
Carbamate <=> Carbamoyl phosphate. ATP + Carbamate <=> ADP + Carbamoyl phosphate (R01395, EC 6.3.5.5). Catalysed by carbamoyl-phosphate synthase large subunit: carB; carbamoyl-phosphate synthase small subunit: LK421_13390.
D-Allose 6-phosphate <=> D-Allulose 6-phosphate (R09030, EC 5.3.1.6). Catalysed by ribose 5-phosphate isomerase B: rpiB.
L-Selenocysteine <=> L-Alanine + Hydrogen selenide. L-Selenocysteine + Reduced acceptor <=> Hydrogen selenide + L-Alanine + Acceptor (R03599, EC 4.4.1.16). Catalysed by cysteine desulfurase / selenocysteine lyase: LK421_05020.
Glutaminyl-tRNA <=> L-Glutamine. ATP + L-Glutamine + tRNA(Gln) <=> AMP + Diphosphate + Glutaminyl-tRNA (R03652, EC 6.1.1.18). Catalysed by glutaminyl-tRNA synthetase: LK421_12635.
Glutaminyl-tRNA <=> L-Glutamyl-tRNA(Gln). Glutaminyl-tRNA + L-Glutamate + Orthophosphate + ADP <=> L-Glutamyl-tRNA(Gln) + L-Glutamine + ATP + H2O (R03905, EC 6.3.5.7). Catalysed by aspartyl-tRNA(Asn)/glutamyl-tRNA(Gln) amidotransferase subunit A: gatA (LK421_02885); aspartyl-tRNA(Asn)/glutamyl-tRNA(Gln) amidotransferase subunit B: gatB (LK421_02880); aspartyl-tRNA(Asn)/glutamyl-tRNA(Gln) amidotransferase subunit C: gatC (LK421_02890).
alpha-D-Galactosyl-(1->4)-beta-D-galactosyl-(1->4)-beta-D-glucosyl-(1<->1)-ceramide <=> Lactosylceramide. alpha-D-Galactosyl-(1->4)-beta-D-galactosyl-(1->4)-beta-D-glucosyl-(1<->1)-ceramide + H2O <=> D-Galactose + Lactosylceramide (R03618, EC 3.2.1.22). Catalysed by alpha-galactosidase: LK421_03035, LK421_04805, LK421_05105, LK421_06615, LK421_09020.
2-Methylbut-2-enoyl-CoA <=> (S)-2-Methylbutanoyl-CoA. (S)-2-Methylbutanoyl-CoA + Acceptor <=> 2-Methylbut-2-enoyl-CoA + Reduced acceptor (R03172, EC 1.3.8.1). Catalysed by butyryl-CoA dehydrogenase: LK421_13475.
L-Selenocystathionine <=> Selenohomocysteine. L-Selenocystathionine + H2O <=> Selenohomocysteine + Ammonia + Pyruvate (R04941, EC 4.4.1.13). Catalysed by cysteine-S-conjugate beta-lyase: LK421_04845.
Selenohomocysteine <=> L-Selenomethionine. Selenohomocysteine + 5-Methyltetrahydropteroyltri-L-glutamate <=> L-Selenomethionine + Tetrahydropteroyltri-L-glutamate (R09365, EC 2.1.1.13, 2.1.1.14). Catalysed by 5-methyltetrahydrofolate--homocysteine methyltransferase: LK421_00145; 5-methyltetrahydropteroyltriglutamate--homocysteine methyltransferase: metE; methionine synthase / methylenetetrahydrofolate reductase (NADH): LK421_06145.
L-Selenomethionine <=> Selenomethionyl-tRNA(Met). ATP + L-Selenomethionine + tRNA(Met) <=> AMP + Diphosphate + Selenomethionyl-tRNA(Met) (R04773, EC 6.1.1.10). Catalysed by methionyl-tRNA synthetase: metG (LK421_07550).
Chloroacetic acid <=> Glycolate. Chloroacetic acid + H2O <=> Glycolate + Hydrochloric acid (R05287, EC 3.8.1.2). Catalysed by 2-haloacid dehalogenase: LK421_10350.
Linamarin <=> Acetone cyanohydrin. Linamarin + H2O <=> Acetone cyanohydrin + beta-D-Glucose (R10040, EC 3.2.1.21). Catalysed by beta-glucosidase: LK421_04010.
(S)-2-Aminobutanoate <=> 2-Oxobutanoate. (S)-2-Aminobutanoate + 2-Oxoglutarate <=> 2-Oxobutanoate + L-Glutamate (R10991, EC 2.6.1.42). Catalysed by branched-chain amino acid aminotransferase: LK421_03680.
Acyl-[acyl-carrier protein] <=> Acyl phosphate. Acyl-[acyl-carrier protein] + Orthophosphate <=> Acyl phosphate + Acyl-carrier protein (R12240, EC 2.3.1.274). Catalysed by phosphate acyltransferase: plsX (LK421_00205).
Daidzin <=> Daidzein. Daidzin + H2O <=> Daidzein + beta-D-Glucose (R13051, EC 3.2.1.21). Catalysed by beta-glucosidase: LK421_04010.
Acyl-[acyl-carrier protein] + Malonyl-[acyl-carrier protein] <=> 3-Oxoacyl-[acyl-carrier protein] + CO2 + Acyl-carrier protein (R02768, EC 2.3.1.179). Catalysed by 3-oxoacyl-[acyl-carrier-protein] synthase II: fabF.

Other genes on the map:
LK421_05595: F0F1 ATP synthase subunit A [K02108]
atpF (LK421_05585): F0F1 ATP synthase subunit B [K02109]
atpE (LK421_05590): ATP synthase F0 subunit C [K02110]
atpA (LK421_05575): F0F1 ATP synthase subunit alpha [K02111; EC 7.1.2.2, 7.2.2.1]
atpD (LK421_05565): F0F1 ATP synthase subunit beta [K02112; EC 7.1.2.2, 7.2.2.1]
atpH (LK421_05580): ATP synthase F1 subunit delta [K02113]
atpC (LK421_05560): ATP synthase F1 subunit epsilon [K02114]
atpG (LK421_05570): ATP synthase F1 subunit gamma [K02115]
LK421_07780: V-type ATP synthase subunit A [K02117; EC 7.1.2.2, 7.2.2.1]
LK421_07785: V-type ATP synthase subunit B [K02118]
LK421_07770: V-type ATPase subunit [K02119]
LK421_07790: V-type ATP synthase subunit D [K02120]
LK421_07765: V-type ATP synthase subunit E [K02121]
LK421_07775: V-type ATP synthase subunit F [K02122]
LK421_07755: V-type ATP synthase subunit I [K02123]
LK421_07760: V-type ATP synthase subunit K [K02124]
LK421_00660: penicillin-binding protein 2 [K05364]
LK421_02160: PBP1A family penicillin-binding protein [K05366; EC 2.4.99.28, 3.4.16.4]
LK421_00405: hypothetical protein [K05515; EC 3.4.16.4]
LK421_00035: D-alanyl-D-alanine carboxypeptidase [K07258; EC 3.4.16.4]
LK421_00115: D-alanyl-D-alanine carboxypeptidase [K07258; EC 3.4.16.4]
LK421_00375: serine hydrolase [K07258; EC 3.4.16.4]
LK421_09155: peptidase S11 [K07258; EC 3.4.16.4]
LK421_02305: peptidoglycan glycosyltransferase [K08384]
LK421_02310: penicillin-binding protein 2 [K08384]

Modules complete in this genome:
Lysine biosynthesis, DAP aminotransferase pathway, aspartate => lysine (M00527)
Valine/isoleucine biosynthesis, pyruvate => valine / 2-oxobutanoate => isoleucine (M00019)
Serine biosynthesis, glycerate-3P => serine (M00020)
Cysteine biosynthesis, serine => cysteine (M00021)
Tryptophan biosynthesis, chorismate => tryptophan (M00023)
Histidine biosynthesis, PRPP => histidine (M00026)
Ornithine biosynthesis, glutamate => ornithine (M00028)
De novo pyrimidine biosynthesis, glutamine (+ PRPP) => UMP (M00051)
beta-Oxidation, acyl-CoA synthesis (M00086)
C1-unit interconversion, prokaryotes (M00140)
Glycolysis, core module involving three-carbon compounds (M00002)
PRPP biosynthesis, ribose-5P => PRPP (M00005)
Glycolysis (Embden-Meyerhof pathway), glucose => pyruvate (M00001)
NAD biosynthesis, aspartate => quinolinate => NAD (M00115)
Proline biosynthesis, glutamate => proline (M00015)
Threonine biosynthesis, aspartate => homoserine => threonine (M00018)
Coenzyme A biosynthesis, pantothenate => CoA (M00120)
Galactose degradation, Leloir pathway, galactose => alpha-D-glucose-1P (M00632)
UDP-Gal biosynthesis, Gal => UDP-Gal (M00554)
Isoleucine biosynthesis, threonine => 2-oxobutanoate => isoleucine (M00570)
F-type ATPase, prokaryotes and chloroplasts (M00157)
Phosphate acetyltransferase-acetate kinase pathway, acetyl-CoA => acetate (M00579)
Leucine biosynthesis, 2-oxoisovalerate => 2-oxoisocaproate (M00432)
Pyruvate oxidation, pyruvate => acetyl-CoA (M00307)
Phosphatidylethanolamine (PE) biosynthesis, PA => PS => PE (M00093)
Arginine biosynthesis, ornithine => arginine (M00844)
dTDP-L-Rha biosynthesis, Glc-1P => dTDP-L-Rha (M00793)
Glycogen biosynthesis, glucose-1P => glycogen/starch (M00854)
UDP-GlcNAc biosynthesis, prokaryotes, Fru-6P => UDP-GlcNAc (M00909)
Pyridoxal phosphate biosynthesis, R5P + glyceraldehyde-3P + glutamine => pyridoxal-P (M00916)
Thiamine salvage pathway, HMP/HET => TMP (M00899)
PreQ1 biosynthesis, GTP => 7-Aminomethyl-7-deazaguanine (M00988)
UDP-Galf biosynthesis, UDP-Glc => UDP-Galf (M01004)

Related pathways:
Glycolysis / Gluconeogenesis; Citrate cycle (TCA cycle); Pentose phosphate pathway; Fructose and mannose metabolism; Galactose metabolism; Fatty acid biosynthesis; Fatty acid degradation; Oxidative phosphorylation; Arginine biosynthesis; Purine metabolism; Pyrimidine metabolism; Alanine, aspartate and glutamate metabolism; Glycine, serine and threonine metabolism; Monobactam biosynthesis; Cysteine and methionine metabolism; Valine, leucine and isoleucine degradation; Valine, leucine and isoleucine biosynthesis; Lysine biosynthesis; Arginine and proline metabolism; Carbapenem biosynthesis; Histidine metabolism; Tyrosine metabolism; Phenylalanine metabolism; Benzoate degradation; Phenylalanine, tyrosine and tryptophan biosynthesis; Novobiocin biosynthesis; beta-Alanine metabolism; Taurine and hypotaurine metabolism; Selenocompound metabolism; Cyanoamino acid metabolism; D-Amino acid metabolism; Glutathione metabolism; Starch and sucrose metabolism; Other glycan degradation; Amino sugar and nucleotide sugar metabolism; Streptomycin biosynthesis; Polyketide sugar unit biosynthesis; Acarbose and validamycin biosynthesis; O-Antigen nucleotide sugar biosynthesis; Exopolysaccharide biosynthesis; Peptidoglycan biosynthesis; Teichoic acid biosynthesis; Glycerolipid metabolism; Glycerophospholipid metabolism; Sphingolipid metabolism; Pyruvate metabolism; Glyoxylate and dicarboxylate metabolism; Propanoate metabolism; Butanoate metabolism; C5-Branched dibasic acid metabolism; One carbon pool by folate; Methane metabolism; Carbon fixation by Calvin cycle; Other carbon fixation pathways; Thiamine metabolism; Riboflavin metabolism; Vitamin B6 metabolism; Nicotinate and nicotinamide metabolism; Pantothenate and CoA biosynthesis; Biotin metabolism; Folate biosynthesis; Porphyrin metabolism; Terpenoid backbone biosynthesis; Nitrogen metabolism; Sulfur metabolism; Degradation of flavonoids; Biosynthesis of various plant secondary metabolites
